165186.0 (lanl/friendlyNets): Glycine, serine and threonine metabolism
Organism: uncultured Ruminococcus sp.
22 reactions and 43 genes.
The model file names no subsystems; reactions are grouped by the subsystem or pathway that their identifiers have in BiGG, VMH, KEGG or MetaCyc, so a group may be only a fragment of its pathway.

1. ATP:L-aspartate 4-phosphotransferase (rxn00337_c0), EC 2.7.2.4
   ATP + L-Aspartate <=> 4-Phospho-L-aspartate + ADP  (cytosol)
   Genes: SCJ47573.1 or SCI68231.1 or SCI28387.1

2. L-Aspartate-4-semialdehyde:NADP+ oxidoreductase (phosphorylating) (rxn01643_c0), EC 1.2.1.11
   NADPH + H+ + 4-Phospho-L-aspartate => NADP + Phosphate + L-Aspartate4-semialdehyde  (cytosol)
   Genes: SCI46078.1 or SCI99257.1

3. L-Homoserine:NAD+ oxidoreductase (rxn01301_c0), EC 1.1.1.3
   L-Homoserine + NAD <=> NADH + H+ + L-Aspartate4-semialdehyde  (cytosol)
   Genes: SCI68185.1 or SCI45013.1 or SCI76212.1

4. L-Homoserine:NADP+ oxidoreductase (rxn01302_c0), EC 1.1.1.3
   NADP + L-Homoserine <=> NADPH + H+ + L-Aspartate4-semialdehyde  (cytosol)
   Genes: SCI68185.1 or SCI45013.1 or SCI76212.1

5. ATP:(R)-glycerate 3-phosphotransferase (rxn01102_c0), EC 2.7.1.31
   Glycerate + ATP => 3-Phosphoglycerate + ADP + H+  (cytosol)
   Genes: SCI28644.1

6. 3-Phospho-D-glycerate:NAD+ 2-oxidoreductase (rxn01101_c0), EC 1.1.1.95
   NAD + 3-Phosphoglycerate <=> 3-Phosphonooxypyruvate + NADH + H+  (cytosol)
   Genes: SCI80923.1 or SCJ40440.1 or SCJ22125.1 or SCJ68135.1 or SCJ41237.1 or SCI14479.1 or SCJ07667.1

7. 3-Phosphoserine:2-oxoglutarate aminotransferase (rxn02914_c0), EC 2.6.1.52
   2-Oxoglutarate + phosphoserine <=> L-Glutamate + 3-Phosphonooxypyruvate  (cytosol)
   Genes: SCJ40419.1 or SCI80951.1

8. Sarcosine:oxygen oxidoreductase (demethylating) (rxn00433_c0), EC 1.5.3.1
   Sarcosine + H2O + O2 => Formaldehyde + H2O2 + Glycine  (cytosol)
   Genes: SCJ39528.1

9. 5,10-Methylenetetrahydrofolate:glycine hydroxymethyltransferase (rxn00692_c0), EC 2.1.2.1
   H2O + Glycine + 5-10-Methylenetetrahydrofolate <=> Tetrahydrofolate + L-Serine  (cytosol)
   Genes: SCI51824.1

10. L-serine ammonia-lyase (rxn00165_c0), EC 4.2.1.13, 4.3.1.17, 4.3.1.19
   L-Serine => Pyruvate + NH3  (cytosol)
   Genes: SCJ12207.1 or SCI25938.1 or ((SCJ46144.1 or SCI63179.1) and (SCI63152.1 or SCJ46173.1))

11. L-serine hydro-lyase [adding 1-C-(indol-3-yl)glycerol 3-phosphate; L-tryptophan and glyceraldehyde-3-phosphate-forming] (rxn01964_c0), EC 4.2.1.20
   L-Serine + Indoleglycerol phosphate => H2O + L-Tryptophan + Glyceraldehyde3-phosphate  (cytosol)
   Genes: (SCI93570.1 or SCJ32289.1) and (SCI93553.1 or SCJ32318.1)

12. L-serine hydro-lyase (adding homocysteine; L-cystathionine-forming) (rxn15167_c0), EC 4.2.1.22
   L-Serine + Homocysteine => H2O + (2R)-2-azaniumyl-4-{[(2R)-2-azaniumyl-2-carboxylatoethyl]sulfanyl}butanoate  (cytosol)

13. L-threonine acetaldehyde-lyase (glycine-forming) (rxn00541_c0), EC 4.1.2.5
   L-Threonine <=> Glycine + Acetaldehyde  (cytosol)
   Genes: SCI45607.1 or SCI13476.1

14. L-Allothreonine acetaldehyde-lyase (rxn04142_c0), EC 4.1.2.48, 4.1.2.49, 4.1.2.5
   L-Allothreonine <=> Glycine + Acetaldehyde  (cytosol)
   Genes: SCI45607.1 or SCI13476.1

15. Succinyl-CoA:glycine C-succinyl-transferase(decarboxylating) (rxn00599_c0), EC 2.3.1.37
   Glycine + H+ + Succinyl-CoA => CoA + CO2 + 5-Aminolevulinate  (cytosol)

16. ATP:L-homoserine O-phosphotransferase (rxn01300_c0), EC 2.7.1.39
   ATP + L-Homoserine => O-Phospho-L-homoserine + ADP + H+  (cytosol)
   Genes: SCI76244.1

17. O-phospho-L-homoserine phosphate-lyase (adding water;L-threonine-forming) (rxn01069_c0), EC 4.2.3.1, 4.2.99.2
   H2O + O-Phospho-L-homoserine => Phosphate + L-Threonine  (cytosol)
   Genes: SCI46190.1 or SCJ01992.1

18. L-threonine ammonia-lyase (2-oxobutanoate-forming) (rxn00737_c0), EC 4.3.1.19
   L-Threonine => 2-Oxobutyrate + NH3  (cytosol)
   Genes: SCJ12207.1 or SCI25938.1

19. L-Threonine:NAD+ oxidoreductase (rxn01068_c0), EC 1.1.1.103
   NAD + L-Threonine <=> L-2-Amino-acetoacetate + NADH + H+  (cytosol)
   Genes: SCJ06150.1

20. O-phospho-L-serine phosphohydrolase (rxn00420_c0), EC 3.1.3.3
   phosphoserine + H2O => Phosphate + L-Serine  (cytosol)
   Genes: SCI11419.1

21. D-serine ammonia-lyase (rxn00166_c0), EC 4.3.1.18
   D-Serine => NH3 + Pyruvate  (cytosol)
   Genes: SCI87913.1

22. choline dehydrogenase (rxn10770_c0), EC 1.1.1.1
   NAD + Choline <=> Betaine aldehyde + NADH + H+  (cytosol)
   Genes: SCI41496.1 or SCJ41674.1 or SCI10882.1 or SCI90064.1 or SCJ10994.1